Phosphatidylcholine Biosynthesis PC(22:5(7Z,10Z,13Z,16Z,19Z)/14:0) (SMP0014940, PW015811)

Organism: Homo sapiens
Category: Metabolite Pathway / Metabolic

Description
Phosphatidylcholines (PC) are a class of phospholipids that incorporate a phosphocholine headgroup into a diacylglycerol backbone. They are the most abundant phospholipid in eukaryotic cell membranes and has both structural and signalling roles. In eukaryotes, there exist two phosphatidylcholine biosynthesis pathways: the Kennedy pathway and the methylation pathway. The Kennedy pathway begins with the direct phosphorylation of free choline into phosphocholine followed by conversion into CDP-choline and subsequently phosphatidylcholine. It is the major synthesis route in animals. The methylation pathway involves the 3 successive methylations of phosphatidylethanolamine to form phosphatidylcholine. The first reaction of the Kennedy pathway involves the cytosol-localized enzyme choline/ethanolamine kinase catalyzing the conversion of choline into phosphocholine. Second, choline-phosphate cytidylyltransferase, localized to the endoplasmic reticulum membrane, catalyzes the conversion of phosphocholine to CDP-choline. Last, choline/ethanolaminephosphotransferase catalyzes phosphatidylcholine biosynthesis from CDP-choline. It requires either magnesium or manganese ions as cofactors. A parallel Kennedy pathway forms phosphatidylethanolamine from ethanolamine - the only difference being a different enzyme, ethanolamine-phosphate cytidylyltransferase, catalyzing the second step. Phosphatidylethanolamine is also synthesized from phosphatidylserine in the mitochondrial membrane by phosphatidylserine decarboxylase. Phosphatidylethanolamine funnels into the methylation pathway in which phosphatidylethanolamine N-methyltransferase (PEMT) then catalyzes three sequential N-methylation steps to convert phosphatidylethanolamine to phosphatidylcholine. PEMT uses S-adenosyl-L-methionine as a methyl donor.

Reactions
1. PS(22:5(7Z,10Z,13Z,16Z,19Z)/14:0) => PE(22:5(7Z,10Z,13Z,16Z,19Z)/14:0) + Carbon dioxide; catalysed by Phosphatidylserine decarboxylase proenzyme (PISD)
2. PE(22:5(7Z,10Z,13Z,16Z,19Z)/14:0) + S-Adenosylmethionine => S-Adenosylhomocysteine + PE-NMe(22:5(7Z,10Z,13Z,16Z,19Z)/14:0); catalysed by Phosphatidylethanolamine N-methyltransferase (PEMT)
3. PE-NMe(22:5(7Z,10Z,13Z,16Z,19Z)/14:0) + S-Adenosylmethionine => S-Adenosylhomocysteine + PE-NMe2(22:5(7Z,10Z,13Z,16Z,19Z)/14:0); catalysed by Phosphatidylethanolamine N-methyltransferase (PEMT); EC 2.1.1.71
4. PE-NMe2(22:5(7Z,10Z,13Z,16Z,19Z)/14:0) + S-Adenosylmethionine => S-Adenosylhomocysteine + PC(22:5(7Z,10Z,13Z,16Z,19Z)/14:0); catalysed by Phosphatidylethanolamine N-methyltransferase (PEMT); EC 2.1.1.71
5. Ethanolamine + Adenosine triphosphate => Adenosine diphosphate + Hydrogen Ion + O-Phosphoethanolamine; catalysed by Choline kinase alpha (CHKA); EC 2.7.1.82
6. Cytidine triphosphate + O-Phosphoethanolamine => CDP-Ethanolamine + Pyrophosphate; catalysed by Ethanolamine-phosphate cytidylyltransferase (PCYT2); EC 2.7.7.14
7. DG(22:5(7Z,10Z,13Z,16Z,19Z)/14:0/0:0) + CDP-Ethanolamine => Cytidine monophosphate + PE(22:5(7Z,10Z,13Z,16Z,19Z)/14:0); catalysed by Choline/ethanolaminephosphotransferase 1 (CEPT1)
8. Choline + Adenosine triphosphate => Adenosine diphosphate + Phosphorylcholine; catalysed by Choline kinase alpha (CHKA)
9. Cytidine triphosphate + Phosphorylcholine => CDP-Choline + Pyrophosphate; catalysed by Choline-phosphate cytidylyltransferase A (PCYT1A); EC 2.7.7.15
10. DG(22:5(7Z,10Z,13Z,16Z,19Z)/14:0/0:0) + CDP-Choline => Cytidine monophosphate + Hydrogen Ion + PC(22:5(7Z,10Z,13Z,16Z,19Z)/14:0); catalysed by Choline/ethanolaminephosphotransferase 1 (CEPT1)

Proteins
Phosphatidylethanolamine N-methyltransferase (PEMT, Q9UBM1); Phosphatidylserine decarboxylase proenzyme (PISD, Q9UG56); Ethanolamine-phosphate cytidylyltransferase (PCYT2, Q99447); Choline/ethanolaminephosphotransferase 1 (CEPT1, Q9Y6K0); Choline kinase alpha (CHKA, P35790); Choline-phosphate cytidylyltransferase A (PCYT1A, P49585)

Metabolites
Adenosine diphosphate; Adenosine triphosphate; CDP-Choline; CDP-Ethanolamine; Carbon dioxide; Choline; Cytidine monophosphate; Cytidine triphosphate; DG(22:5(7Z,10Z,13Z,16Z,19Z)/14:0/0:0); Ethanolamine; Hydrogen Ion; O-Phosphoethanolamine; PC(22:5(7Z,10Z,13Z,16Z,19Z)/14:0); PE(22:5(7Z,10Z,13Z,16Z,19Z)/14:0); PE-NMe(22:5(7Z,10Z,13Z,16Z,19Z)/14:0); PE-NMe2(22:5(7Z,10Z,13Z,16Z,19Z)/14:0); PS(22:5(7Z,10Z,13Z,16Z,19Z)/14:0); Phosphorylcholine; Pyrophosphate; S-Adenosylhomocysteine; S-Adenosylmethionine

References
PMID 19915674, PMID 22791820, PMID 10893425, PMID 24387990, PMID 24387991, PMID 7918629, PMID 9083101, PMID 14702039